Path2Models BMID000000142010: Taurine and hypotaurine metabolism
Organism: Rhizobium etli (strain CIAT 652)
6 reactions and 16 genes.
The model assigns no subsystems; reactions are grouped by the KEGG pathway of their KEGG reaction, so a group may be only a fragment of its pathway. Arrows are two-way because the pipeline did not curate directions.

1. L-Alanine:NAD+ oxidoreductase (deaminating), EC 1.4.1.1
   H2O + L-alanine zwitterion + NAD(+) <-> H(+) + NADH(2-) + NH4(+) + pyruvate  (intracellular)
   Genes: RHECIAT_CH0001858 or MetaCyc_GH4T_1857_MONOMER

2. L-glutamate:NAD+ oxidoreductase (deaminating), EC 1.4.1.2, 1.4.1.3, 1.4.1.4
   H2O + NAD(+) + L-glutamate <-> H(+) + NADH(2-) + NH4(+) + 2-oxoglutarate  (intracellular)
   Genes: RHECIAT_CH0004397 or RHECIAT_CH0003154 or RHECIAT_CH0003523 or RHECIAT_CH0003819 or RHECIAT_CH0003820 or RHECIAT_PC0000620 or MetaCyc_GH4T_4396_MONOMER

3. Taurine, 2-oxoglutarate:O2 oxidoreductase (sulfite-forming), EC 1.14.11.17
   CO(2) + ammonioacetaldehyde + succinate(2-) + HSO(3)(-) <-> 2-oxoglutarate + taurine + dioxygen  (intracellular)
   Genes: RHECIAT_PA0000282 or MetaCyc_GH4T_6070_MONOMER

4. (5-L-glutamyl)-peptide:taurine 5-glutamyltransferase, EC 2.3.2.2
   taurine + (5-L-Glutamyl)-peptide <-> a peptide + 5-Glutamyl-taurine  (intracellular)
   Genes: RHECIAT_CH0002204 or RHECIAT_CH0003786

5. ATP:acetate phosphotransferase, EC 2.7.2.1, 2.7.2.15
   acetyl phosphate(2-) + ADP <-> acetate + ATP  (intracellular)
   Genes: RHECIAT_CH0003678 or MetaCyc_GH4T_3677_MONOMER

6. acetyl-CoA:phosphate acetyltransferase, EC 2.3.1.8
   CoA + acetyl phosphate(2-) <-> acetyl-CoA(4-) + phosphate  (intracellular)
   Genes: MetaCyc_GH4T_430_MONOMER